Lactobacillus senmaizukei DSM 21775 = NBRC 103853 (Tjmoutinho/Lactobacillus): Transport
Organism: Levilactobacillus senmaizukei DSM 21775 = NBRC 103853
100 reactions and 75 genes.
The model file names no subsystems; reactions are grouped by the subsystem or pathway that their identifiers have in BiGG, VMH, KEGG or MetaCyc, so a group may be only a fragment of its pathway.

1. hydrogenase (ubiquinone-8: 2 protons), EC 1.18.99.1
   2 H+ [cytosol] + H2 [cytosol] + Ubiquinone-8 [cytosol] → 2 H+ [extracellular] + Ubiquinol-8 [cytosol]
   Genes: 1423803_._4_._peg_._503

2. L-methionine R-oxide transport via ABC system
   H2O [cytosol] + ATP [cytosol] + L-methionine R-oxide [extracellular] → ADP [cytosol] + Phosphate [cytosol] + H+ [cytosol] + L-methionine R-oxide [cytosol]
   Genes: 1423803_._4_._peg_._84 and 1423803_._4_._peg_._86

3. Lead (Pb+2) ABC transporter
   H2O [cytosol] + ATP [cytosol] + Pb [cytosol] → ADP [cytosol] + Phosphate [cytosol] + H+ [cytosol] + Pb [extracellular]
   Genes: 1423803_._4_._peg_._142 or 1423803_._4_._peg_._1635

4. glycine transport in/out via proton symport, EC 2.A.3.1.-
   Glycine [extracellular] + H+ [extracellular] ⇌ Glycine [cytosol] + H+ [cytosol]
   Genes: 1423803_._4_._peg_._1993

5. oligopeptide-transporting ATPase, EC 3.6.3.23, 3.A.1.5.-
   H2O [cytosol] + ATP [cytosol] + L-alanylglycine [extracellular] → ADP [cytosol] + Phosphate [cytosol] + H+ [cytosol] + L-alanylglycine [cytosol]
   Genes: (1423803_._4_._peg_._1565 or 1423803_._4_._peg_._1850) or (1423803_._4_._peg_._1567 or 1423803_._4_._peg_._1852) or (1423803_._4_._peg_._1566 or 1423803_._4_._peg_._1849) or (1423803_._4_._peg_._1569 or 1423803_._4_._peg_._1570 or 1423803_._4_._peg_._1571 or 1423803_._4_._peg_._1853 or 1423803_._4_._peg_._600 or 1423803_._4_._peg_._610 or 1423803_._4_._peg_._613 or 1423803_._4_._peg_._76 or 1423803_._4_._peg_._810 or 1423803_._4_._peg_._838 or 1423803_._4_._peg_._88)

6. Dipeptide transport via ABC system (ala-thr), EC 3.A.1.5.-
   H2O [cytosol] + ATP [cytosol] + ala-L-Thr-L [extracellular] → ADP [cytosol] + Phosphate [cytosol] + H+ [cytosol] + ala-L-Thr-L [cytosol]
   Genes: (1423803_._4_._peg_._1565 or 1423803_._4_._peg_._1850) or (1423803_._4_._peg_._1567 or 1423803_._4_._peg_._1852) or (1423803_._4_._peg_._1566 or 1423803_._4_._peg_._1849) or (1423803_._4_._peg_._1569 or 1423803_._4_._peg_._1570 or 1423803_._4_._peg_._1571 or 1423803_._4_._peg_._1853 or 1423803_._4_._peg_._600 or 1423803_._4_._peg_._610 or 1423803_._4_._peg_._613 or 1423803_._4_._peg_._76 or 1423803_._4_._peg_._810 or 1423803_._4_._peg_._838 or 1423803_._4_._peg_._88)

7. Dipeptide transport via ABC system (ala-glu), EC 3.A.1.5.-
   H2O [cytosol] + ATP [cytosol] + ala-L-glu-L [extracellular] → ADP [cytosol] + Phosphate [cytosol] + H+ [cytosol] + ala-L-glu-L [cytosol]
   Genes: (1423803_._4_._peg_._1565 or 1423803_._4_._peg_._1850) or (1423803_._4_._peg_._1567 or 1423803_._4_._peg_._1852) or (1423803_._4_._peg_._1566 or 1423803_._4_._peg_._1849) or (1423803_._4_._peg_._1569 or 1423803_._4_._peg_._1570 or 1423803_._4_._peg_._1571 or 1423803_._4_._peg_._1853 or 1423803_._4_._peg_._600 or 1423803_._4_._peg_._610 or 1423803_._4_._peg_._613 or 1423803_._4_._peg_._76 or 1423803_._4_._peg_._810 or 1423803_._4_._peg_._838 or 1423803_._4_._peg_._88)

8. salicin transport via PEP:Pyr PTS
   Phosphoenolpyruvate [cytosol] + Salicin [extracellular] ⇌ Pyruvate [cytosol] + Salicin-6P [cytosol]
   Genes: 1423803_._4_._peg_._554

9. D-glucosamine transport via PEP:Pyr PTS
   Phosphoenolpyruvate [cytosol] + GLUM [extracellular] ⇌ Pyruvate [cytosol] + D-Glucosamine phosphate [cytosol]
   Genes: 1423803_._4_._peg_._554

10. D-fructose transport via PEP:Pyr PTS
   Phosphoenolpyruvate [cytosol] + D-Fructose [extracellular] ⇌ Pyruvate [cytosol] + D-fructose-1-phosphate [cytosol]
   Genes: 1423803_._4_._peg_._554

11. mannitol transport via PEP:Pyr PTS
   Phosphoenolpyruvate [cytosol] + D-Mannitol [extracellular] ⇌ Pyruvate [cytosol] + D-mannitol-1-phosphate [cytosol]
   Genes: 1423803_._4_._peg_._554

12. maltose transport via PEP:Pyr PTS
   Phosphoenolpyruvate [cytosol] + Maltose [extracellular] ⇌ Pyruvate [cytosol] + maltose-6-phosphate [cytosol]
   Genes: 1423803_._4_._peg_._554

13. sucrose transport via PEP:Pyr PTS
   Phosphoenolpyruvate [cytosol] + Sucrose [extracellular] ⇌ Pyruvate [cytosol] + 6-Phosphosucrose [cytosol]
   Genes: 1423803_._4_._peg_._554

14. Galactitol transport via PEP:Pyr PTS
   Phosphoenolpyruvate [cytosol] + Dulcose [extracellular] ⇌ Pyruvate [cytosol] + Galactitol 1-phosphate [cytosol]
   Genes: 1423803_._4_._peg_._554

15. N-Acetyl-D-glucosamine transport via PEP:Pyr PTS
   Phosphoenolpyruvate [cytosol] + N-Acetyl-D-glucosamine [extracellular] ⇌ Pyruvate [cytosol] + N-Acetyl-D-glucosamine 6-phosphate [cytosol]
   Genes: 1423803_._4_._peg_._554

16. arbutin transport via PEP:Pyr PTS
   Phosphoenolpyruvate [cytosol] + Ursin [extracellular] ⇌ Pyruvate [cytosol] + Arbutin-6P [cytosol]
   Genes: 1423803_._4_._peg_._554

17. D-sorbitol transport via PEP:Pyr PTS
   Phosphoenolpyruvate [cytosol] + Sorbitol [extracellular] ⇌ Pyruvate [cytosol] + Sorbitol 6-phosphate [cytosol]
   Genes: 1423803_._4_._peg_._554

18. D-mannose transport via PEP:Pyr PTS
   Phosphoenolpyruvate [cytosol] + D-Mannose [extracellular] ⇌ Pyruvate [cytosol] + D-mannose-6-phosphate [cytosol]
   Genes: 1423803_._4_._peg_._1667 or ((1423803_._4_._peg_._1669 or 1423803_._4_._peg_._1670) and (1423803_._4_._peg_._1669 or 1423803_._4_._peg_._1670) and 1423803_._4_._peg_._1668 and 1423803_._4_._peg_._554)

19. D-glucose transport via PEP:Pyr PTS
   D-Glucose [extracellular] + Phosphoenolpyruvate [cytosol] ⇌ Pyruvate [cytosol] + D-glucose-6-phosphate [cytosol]
   Genes: 1423803_._4_._peg_._554

20. trehalose transport via PEP:Pyr PTS
   Phosphoenolpyruvate [cytosol] + TRHL [extracellular] ⇌ Pyruvate [cytosol] + Trehalose 6-phosphate [cytosol]
   Genes: 1423803_._4_._peg_._554

21. Cadmium-translocating P-type ATPase, EC 3.6.3.3, 3.6.3.46, 3.A.3.-.-
   H2O [cytosol] + ATP [cytosol] + Cd2+ [cytosol] → ADP [cytosol] + Phosphate [cytosol] + H+ [cytosol] + Cd2+ [extracellular]
   Genes: 1423803_._4_._peg_._142 or 1423803_._4_._peg_._1635

22. H2Ot5
   H2O [cytosol] → H2O [extracellular]

23. NAD(P) transhydrogenase, EC 1.6.1.1
   NADH [cytosol] + NADP [cytosol] + 2 H+ [extracellular] ⇌ NAD [cytosol] + NADPH [cytosol] + 2 H+ [cytosol]
   Genes: (1423803_._4_._peg_._128 or 1423803_._4_._peg_._129) and 1423803_._4_._peg_._127

24. oligopeptide-transporting ATPase, EC 3.6.3.23, 3.A.1.5.-
   H2O [cytosol] + ATP [cytosol] + Cys-Gly [extracellular] → ADP [cytosol] + Phosphate [cytosol] + H+ [cytosol] + Cys-Gly [cytosol]
   Genes: (1423803_._4_._peg_._1565 or 1423803_._4_._peg_._1850) or (1423803_._4_._peg_._1567 or 1423803_._4_._peg_._1852) or (1423803_._4_._peg_._1566 or 1423803_._4_._peg_._1849) or (1423803_._4_._peg_._1569 or 1423803_._4_._peg_._1570 or 1423803_._4_._peg_._1571 or 1423803_._4_._peg_._1853 or 1423803_._4_._peg_._600 or 1423803_._4_._peg_._610 or 1423803_._4_._peg_._613 or 1423803_._4_._peg_._76 or 1423803_._4_._peg_._810 or 1423803_._4_._peg_._838 or 1423803_._4_._peg_._88)

25. D-gluconate transport via proton symport, reversible
   H+ [extracellular] + GLCN [extracellular] ⇌ H+ [cytosol] + GLCN [cytosol]
   Genes: 1423803_._4_._peg_._524

26. NMN permease
   Nicotinamide ribonucleotide [extracellular] ⇌ Nicotinamide ribonucleotide [cytosol]
   Genes: 1423803_._4_._peg_._1600

27. oligopeptide-transporting ATPase, EC 3.6.3.23, 3.A.1.5.-
   H2O [cytosol] + ATP [cytosol] + Gly-Met [extracellular] → ADP [cytosol] + Phosphate [cytosol] + H+ [cytosol] + Gly-Met [cytosol]
   Genes: (1423803_._4_._peg_._1565 or 1423803_._4_._peg_._1850) or (1423803_._4_._peg_._1567 or 1423803_._4_._peg_._1852) or (1423803_._4_._peg_._1566 or 1423803_._4_._peg_._1849) or (1423803_._4_._peg_._1569 or 1423803_._4_._peg_._1570 or 1423803_._4_._peg_._1571 or 1423803_._4_._peg_._1853 or 1423803_._4_._peg_._600 or 1423803_._4_._peg_._610 or 1423803_._4_._peg_._613 or 1423803_._4_._peg_._76 or 1423803_._4_._peg_._810 or 1423803_._4_._peg_._838 or 1423803_._4_._peg_._88)

28. phosphate-transporting ATPase, EC 3.6.3.27, 3.A.1.7.-, 7.3.2.1
   H2O [cytosol] + ATP [cytosol] + Phosphate [extracellular] ⇌ ADP [cytosol] + 2 Phosphate [cytosol] + H+ [cytosol]
   Genes: (1423803_._4_._peg_._10 or 1423803_._4_._peg_._733) and (1423803_._4_._peg_._11 or 1423803_._4_._peg_._732) and (1423803_._4_._peg_._734 or 1423803_._4_._peg_._9) and (1423803_._4_._peg_._735 or 1423803_._4_._peg_._736 or 1423803_._4_._peg_._8)

29. nonpolar-amino-acid-transporting ATPase, EC 3.6.3.22
   H2O [cytosol] + ATP [cytosol] + L-Methionine [extracellular] → ADP [cytosol] + Phosphate [cytosol] + L-Methionine [cytosol] + H+ [cytosol]
   Genes: 1423803_._4_._peg_._84 and 1423803_._4_._peg_._86

30. cytochrome oxidase bo3 (ubiquinol-8: 2.5 protons)
   0.5 O2 [cytosol] + 2.5 H+ [cytosol] + Ubiquinol-8 [cytosol] → H2O [cytosol] + 2.5 H+ [extracellular] + Ubiquinone-8 [cytosol]
   Genes: 1423803_._4_._peg_._503 and 1423803_._4_._peg_._504

31. Choline ABC transport
   H2O [cytosol] + ATP [cytosol] + Choline sulfate [extracellular] → ADP [cytosol] + Phosphate [cytosol] + H+ [cytosol] + Choline sulfate [cytosol]
   Genes: 1423803_._4_._peg_._1148

32. zinc transport via ABC system, EC 3.A.1.15.-, 7.2.2.s
   H2O [cytosol] + ATP [cytosol] + Zn2+ [extracellular] → ADP [cytosol] + Phosphate [cytosol] + Zn2+ [cytosol] + H+ [cytosol]
   Genes: 1423803_._4_._peg_._1927

33. choline transport via ABC system
   H2O [cytosol] + ATP [cytosol] + Choline [extracellular] → ADP [cytosol] + Phosphate [cytosol] + H+ [cytosol] + Choline [cytosol]
   Genes: 1423803_._4_._peg_._1148

34. oligopeptide-transporting ATPase, EC 3.6.3.23, 3.A.1.5.-
   H2O [cytosol] + ATP [cytosol] + ala-L-asp-L [extracellular] → ADP [cytosol] + Phosphate [cytosol] + H+ [cytosol] + ala-L-asp-L [cytosol]
   Genes: (1423803_._4_._peg_._1565 or 1423803_._4_._peg_._1850) or (1423803_._4_._peg_._1567 or 1423803_._4_._peg_._1852) or (1423803_._4_._peg_._1566 or 1423803_._4_._peg_._1849) or (1423803_._4_._peg_._1569 or 1423803_._4_._peg_._1570 or 1423803_._4_._peg_._1571 or 1423803_._4_._peg_._1853 or 1423803_._4_._peg_._600 or 1423803_._4_._peg_._610 or 1423803_._4_._peg_._613 or 1423803_._4_._peg_._76 or 1423803_._4_._peg_._810 or 1423803_._4_._peg_._838 or 1423803_._4_._peg_._88)

35. Gly-Phe ABC transporters, EC 3.A.1.5.-
   H2O [cytosol] + ATP [cytosol] + Gly-Phe [extracellular] → ADP [cytosol] + Phosphate [cytosol] + H+ [cytosol] + Gly-Phe [cytosol]
   Genes: (1423803_._4_._peg_._1565 or 1423803_._4_._peg_._1850) or (1423803_._4_._peg_._1567 or 1423803_._4_._peg_._1852) or (1423803_._4_._peg_._1566 or 1423803_._4_._peg_._1849) or (1423803_._4_._peg_._1569 or 1423803_._4_._peg_._1570 or 1423803_._4_._peg_._1571 or 1423803_._4_._peg_._1853 or 1423803_._4_._peg_._600 or 1423803_._4_._peg_._610 or 1423803_._4_._peg_._613 or 1423803_._4_._peg_._76 or 1423803_._4_._peg_._810 or 1423803_._4_._peg_._838 or 1423803_._4_._peg_._88)

36. D-serine transport via proton symport, EC 2.A.3.1.-
   H+ [extracellular] + D-Serine [extracellular] ⇌ H+ [cytosol] + D-Serine [cytosol]
   Genes: 1423803_._4_._peg_._1993

37. 4-aminobutyrate/glutamate antiport
   L-Glutamate [extracellular] + GABA [cytosol] ⇌ L-Glutamate [cytosol] + GABA [extracellular]
   Genes: 1423803_._4_._peg_._2140 or 1423803_._4_._peg_._70

38. GLUt2
   L-Glutamate [extracellular] + H+ [extracellular] ⇌ L-Glutamate [cytosol] + H+ [cytosol]
   Genes: 1423803_._4_._peg_._1309

39. SERt2, EC 2.A.42.-.-
   L-Serine [extracellular] + H+ [extracellular] ⇌ L-Serine [cytosol] + H+ [cytosol]
   Genes: 1423803_._4_._peg_._1993

40. D-xylose transport in via proton symport
   H+ [extracellular] + Xylose [extracellular] ⇌ H+ [cytosol] + Xylose [cytosol]
   Genes: (1423803_._4_._peg_._1136 or 1423803_._4_._peg_._850) or (1423803_._4_._peg_._273 or 1423803_._4_._peg_._275)

41. D-methionine transport via ABC system, EC 7.4.2.j
   H2O [cytosol] + ATP [cytosol] + D-Methionine [extracellular] → ADP [cytosol] + Phosphate [cytosol] + H+ [cytosol] + D-Methionine [cytosol]
   Genes: 1423803_._4_._peg_._84 and 1423803_._4_._peg_._86

42. Aspartate-H+ symport
   L-Aspartate [extracellular] + H+ [extracellular] ⇌ L-Aspartate [cytosol] + H+ [cytosol]
   Genes: 1423803_._4_._peg_._1309

43. Butyro-betaine ABC transport
   H2O [cytosol] + ATP [cytosol] + Butyro-betaine [extracellular] → ADP [cytosol] + Phosphate [cytosol] + H+ [cytosol] + Butyro-betaine [cytosol]
   Genes: 1423803_._4_._peg_._1652 and 1423803_._4_._peg_._1652 and 1423803_._4_._peg_._1653

44. Gly-Cys ABC transporters, EC 3.A.1.5.-
   H2O [cytosol] + ATP [cytosol] + Gly-Cys [extracellular] → ADP [cytosol] + Phosphate [cytosol] + H+ [cytosol] + Gly-Cys [cytosol]
   Genes: (1423803_._4_._peg_._1565 or 1423803_._4_._peg_._1850) or (1423803_._4_._peg_._1567 or 1423803_._4_._peg_._1852) or (1423803_._4_._peg_._1566 or 1423803_._4_._peg_._1849) or (1423803_._4_._peg_._1569 or 1423803_._4_._peg_._1570 or 1423803_._4_._peg_._1571 or 1423803_._4_._peg_._1853 or 1423803_._4_._peg_._600 or 1423803_._4_._peg_._610 or 1423803_._4_._peg_._613 or 1423803_._4_._peg_._76 or 1423803_._4_._peg_._810 or 1423803_._4_._peg_._838 or 1423803_._4_._peg_._88)

45. Xanthine ion-coupled transport, EC 2.A.40.-.-
   H+ [extracellular] + XAN [extracellular] ⇌ H+ [cytosol] + XAN [cytosol]
   Genes: 1423803_._4_._peg_._1522

46. oligopeptide-transporting ATPase, EC 3.6.3.23, 3.A.1.5.-
   H2O [cytosol] + ATP [cytosol] + Gly-Gln [extracellular] → ADP [cytosol] + Phosphate [cytosol] + H+ [cytosol] + Gly-Gln [cytosol]
   Genes: (1423803_._4_._peg_._1565 or 1423803_._4_._peg_._1850) or (1423803_._4_._peg_._1567 or 1423803_._4_._peg_._1852) or (1423803_._4_._peg_._1566 or 1423803_._4_._peg_._1849) or (1423803_._4_._peg_._1569 or 1423803_._4_._peg_._1570 or 1423803_._4_._peg_._1571 or 1423803_._4_._peg_._1853 or 1423803_._4_._peg_._600 or 1423803_._4_._peg_._610 or 1423803_._4_._peg_._613 or 1423803_._4_._peg_._76 or 1423803_._4_._peg_._810 or 1423803_._4_._peg_._838 or 1423803_._4_._peg_._88)

47. allantoin transport in via proton symport
   H+ [extracellular] + Allantoin [extracellular] ⇌ H+ [cytosol] + Allantoin [cytosol]
   Genes: 1423803_._4_._peg_._1119

48. riboflavin transport in via proton symport
   H+ [extracellular] + Riboflavin [extracellular] ⇌ H+ [cytosol] + Riboflavin [cytosol]
   Genes: 1423803_._4_._peg_._1396

49. D-alanine transport via proton symport, EC 2.A.3.1.-
   H+ [extracellular] + D-Alanine [extracellular] ⇌ H+ [cytosol] + D-Alanine [cytosol]
   Genes: 1423803_._4_._peg_._1993 or 1423803_._4_._peg_._1993

50. cytosine transport in via proton symport
   H+ [extracellular] + Cytosine [extracellular] ⇌ H+ [cytosol] + Cytosine [cytosol]
   Genes: 1423803_._4_._peg_._1119

51. Thiamine transporter
   H+ [extracellular] + Thiamin [extracellular] ⇌ H+ [cytosol] + Thiamin [cytosol]
   Genes: 1423803_._4_._peg_._1119

52. L-lysine reversible transport via proton symport
   L-Lysine [extracellular] + H+ [extracellular] ⇌ L-Lysine [cytosol] + H+ [cytosol]
   Genes: 1423803_._4_._peg_._448

53. Glycine betaine transport via ABC system, EC 3.A.1.12.-
   H2O [cytosol] + ATP [cytosol] + BET [extracellular] → ADP [cytosol] + Phosphate [cytosol] + H+ [cytosol] + BET [cytosol]
   Genes: (1423803_._4_._peg_._1652 and 1423803_._4_._peg_._1652 and 1423803_._4_._peg_._1653) or 1423803_._4_._peg_._1653

54. Gly-Try ABC transporters, EC 3.A.1.5.-
   H2O [cytosol] + ATP [cytosol] + Gly-Tyr [extracellular] → ADP [cytosol] + Phosphate [cytosol] + H+ [cytosol] + Gly-Tyr [cytosol]
   Genes: (1423803_._4_._peg_._1565 or 1423803_._4_._peg_._1850) or (1423803_._4_._peg_._1567 or 1423803_._4_._peg_._1852) or (1423803_._4_._peg_._1566 or 1423803_._4_._peg_._1849) or (1423803_._4_._peg_._1569 or 1423803_._4_._peg_._1570 or 1423803_._4_._peg_._1571 or 1423803_._4_._peg_._1853 or 1423803_._4_._peg_._600 or 1423803_._4_._peg_._610 or 1423803_._4_._peg_._613 or 1423803_._4_._peg_._76 or 1423803_._4_._peg_._810 or 1423803_._4_._peg_._838 or 1423803_._4_._peg_._88)

55. ATP phosphohydrolase (ferric-ion-transporting), EC 3.6.3.30, 7.2.2.e
   H2O [cytosol] + ATP [cytosol] + fe3 [extracellular] → ADP [cytosol] + Phosphate [cytosol] + H+ [cytosol] + fe3 [cytosol]

56. Proton sodium antiport
   H+ [cytosol] + Na+ [extracellular] ⇌ H+ [extracellular] + Na+ [cytosol]
   Genes: (1423803_._4_._peg_._1061 or 1423803_._4_._peg_._1950) or (1423803_._4_._peg_._1563 or 1423803_._4_._peg_._781) or ((1423803_._4_._peg_._1563 or 1423803_._4_._peg_._781) and 1423803_._4_._peg_._804)

57. manganese transport in via proton symport, EC 2.A.55.-.-
   Mn2+ [extracellular] + H+ [extracellular] → Mn2+ [cytosol] + H+ [cytosol]
   Genes: 1423803_._4_._peg_._1126 or 1423803_._4_._peg_._1178 or 1423803_._4_._peg_._257 or 1423803_._4_._peg_._259

58. cobalt transport in/out via permease (no H+)
   Co2+ [cytosol] ⇌ Co2+ [extracellular]
   Genes: 1423803_._4_._peg_._1164

59. arsenobetaine transport in via ABC system
   H2O [cytosol] + ATP [cytosol] + ARSENOBETAINE [extracellular] → ADP [cytosol] + Phosphate [cytosol] + H+ [cytosol] + ARSENOBETAINE [cytosol]
   Genes: 1423803_._4_._peg_._1652 and 1423803_._4_._peg_._1652 and 1423803_._4_._peg_._1653

60. L-methionine S-oxide transport via ABC system
   H2O [cytosol] + ATP [cytosol] + L-Methionine S-oxide [extracellular] → ADP [cytosol] + Phosphate [cytosol] + H+ [cytosol] + L-Methionine S-oxide [cytosol]
   Genes: 1423803_._4_._peg_._84 and 1423803_._4_._peg_._86

61. Mercury (Hg+2) ABC transporter
   H2O [cytosol] + ATP [cytosol] + Hg2+ [cytosol] → ADP [cytosol] + Phosphate [cytosol] + H+ [cytosol] + Hg2+ [extracellular]
   Genes: 1423803_._4_._peg_._142 or 1423803_._4_._peg_._1635

62. oligopeptide-transporting ATPase, EC 3.6.3.23, 3.A.1.5.-
   H2O [cytosol] + ATP [cytosol] + Ala-Leu [extracellular] → ADP [cytosol] + Phosphate [cytosol] + H+ [cytosol] + Ala-Leu [cytosol]
   Genes: (1423803_._4_._peg_._1565 or 1423803_._4_._peg_._1850) or (1423803_._4_._peg_._1567 or 1423803_._4_._peg_._1852) or (1423803_._4_._peg_._1566 or 1423803_._4_._peg_._1849) or (1423803_._4_._peg_._1569 or 1423803_._4_._peg_._1570 or 1423803_._4_._peg_._1571 or 1423803_._4_._peg_._1853 or 1423803_._4_._peg_._600 or 1423803_._4_._peg_._610 or 1423803_._4_._peg_._613 or 1423803_._4_._peg_._76 or 1423803_._4_._peg_._810 or 1423803_._4_._peg_._838 or 1423803_._4_._peg_._88)

63. oligopeptide-transporting ATPase, EC 3.6.3.23
   H2O [cytosol] + ATP [cytosol] + gly-asp-L [extracellular] → ADP [cytosol] + Phosphate [cytosol] + H+ [cytosol] + gly-asp-L [cytosol]
   Genes: (1423803_._4_._peg_._1565 or 1423803_._4_._peg_._1850) or (1423803_._4_._peg_._1567 or 1423803_._4_._peg_._1852) or (1423803_._4_._peg_._1566 or 1423803_._4_._peg_._1849) or (1423803_._4_._peg_._1569 or 1423803_._4_._peg_._1570 or 1423803_._4_._peg_._1571 or 1423803_._4_._peg_._1853 or 1423803_._4_._peg_._600 or 1423803_._4_._peg_._610 or 1423803_._4_._peg_._613 or 1423803_._4_._peg_._76 or 1423803_._4_._peg_._810 or 1423803_._4_._peg_._838 or 1423803_._4_._peg_._88)

64. cytochrome oxidase bd (menaquinol-8: 2 protons)
   0.5 O2 [cytosol] + 2 H+ [cytosol] + Menaquinol 8 [cytosol] → H2O [cytosol] + 2 H+ [extracellular] + Menaquinone 8 [cytosol]
   Genes: 1423803_._4_._peg_._503 or 1423803_._4_._peg_._504

65. Hypoxanthine ion-coupled transport
   H+ [extracellular] + HYXN [extracellular] ⇌ H+ [cytosol] + HYXN [cytosol]
   Genes: 1423803_._4_._peg_._146 or 1423803_._4_._peg_._655

66. Crotono-betaine ABC transport
   H2O [cytosol] + ATP [cytosol] + crotonobetaine [extracellular] → ADP [cytosol] + Phosphate [cytosol] + H+ [cytosol] + crotonobetaine [cytosol]
   Genes: 1423803_._4_._peg_._1652 and 1423803_._4_._peg_._1652 and 1423803_._4_._peg_._1653

67. Dipeptide transport via ABC system (gly-pro-L), EC 3.A.1.5.-
   H2O [cytosol] + ATP [cytosol] + gly-pro-L [extracellular] → ADP [cytosol] + Phosphate [cytosol] + H+ [cytosol] + gly-pro-L [cytosol]
   Genes: (1423803_._4_._peg_._1565 or 1423803_._4_._peg_._1850) or (1423803_._4_._peg_._1567 or 1423803_._4_._peg_._1852) or (1423803_._4_._peg_._1566 or 1423803_._4_._peg_._1849) or (1423803_._4_._peg_._1569 or 1423803_._4_._peg_._1570 or 1423803_._4_._peg_._1571 or 1423803_._4_._peg_._1853 or 1423803_._4_._peg_._600 or 1423803_._4_._peg_._610 or 1423803_._4_._peg_._613 or 1423803_._4_._peg_._76 or 1423803_._4_._peg_._810 or 1423803_._4_._peg_._838 or 1423803_._4_._peg_._88)

68. Gly-Leu ABC transporters, EC 3.A.1.5.-
   H2O [cytosol] + ATP [cytosol] + Gly-Leu [extracellular] → ADP [cytosol] + Phosphate [cytosol] + H+ [cytosol] + Gly-Leu [cytosol]
   Genes: (1423803_._4_._peg_._1565 or 1423803_._4_._peg_._1850) or (1423803_._4_._peg_._1567 or 1423803_._4_._peg_._1852) or (1423803_._4_._peg_._1566 or 1423803_._4_._peg_._1849) or (1423803_._4_._peg_._1569 or 1423803_._4_._peg_._1570 or 1423803_._4_._peg_._1571 or 1423803_._4_._peg_._1853 or 1423803_._4_._peg_._600 or 1423803_._4_._peg_._610 or 1423803_._4_._peg_._613 or 1423803_._4_._peg_._76 or 1423803_._4_._peg_._810 or 1423803_._4_._peg_._838 or 1423803_._4_._peg_._88)

69. Biotin ABC transporter
   H2O [cytosol] + ATP [cytosol] + BIOT [extracellular] → ADP [cytosol] + Phosphate [cytosol] + H+ [cytosol] + BIOT [cytosol]
   Genes: 1423803_._4_._peg_._2100

70. O2 transport via diffusion
   O2 [extracellular] ⇌ O2 [cytosol]

71. Dipeptide transport via ABC system (gly-glu)
   H2O [cytosol] + ATP [cytosol] + gly-glu-L [extracellular] → ADP [cytosol] + Phosphate [cytosol] + H+ [cytosol] + gly-glu-L [cytosol]
   Genes: (1423803_._4_._peg_._1565 or 1423803_._4_._peg_._1850) or (1423803_._4_._peg_._1567 or 1423803_._4_._peg_._1852) or (1423803_._4_._peg_._1566 or 1423803_._4_._peg_._1849) or (1423803_._4_._peg_._1569 or 1423803_._4_._peg_._1570 or 1423803_._4_._peg_._1571 or 1423803_._4_._peg_._1853 or 1423803_._4_._peg_._600 or 1423803_._4_._peg_._610 or 1423803_._4_._peg_._613 or 1423803_._4_._peg_._76 or 1423803_._4_._peg_._810 or 1423803_._4_._peg_._838 or 1423803_._4_._peg_._88)

72. oligopeptide-transporting ATPase, EC 3.6.3.23, 3.A.1.5.-
   H2O [cytosol] + ATP [cytosol] + Ala-Gln [extracellular] → ADP [cytosol] + Phosphate [cytosol] + H+ [cytosol] + Ala-Gln [cytosol]
   Genes: (1423803_._4_._peg_._1565 or 1423803_._4_._peg_._1850) or (1423803_._4_._peg_._1567 or 1423803_._4_._peg_._1852) or (1423803_._4_._peg_._1566 or 1423803_._4_._peg_._1849) or (1423803_._4_._peg_._1569 or 1423803_._4_._peg_._1570 or 1423803_._4_._peg_._1571 or 1423803_._4_._peg_._1853 or 1423803_._4_._peg_._600 or 1423803_._4_._peg_._610 or 1423803_._4_._peg_._613 or 1423803_._4_._peg_._76 or 1423803_._4_._peg_._810 or 1423803_._4_._peg_._838 or 1423803_._4_._peg_._88)

73. Uracil permease, EC 2.A.40.-.-
   H+ [extracellular] + Uracil [extracellular] ⇌ H+ [cytosol] + Uracil [cytosol]
   Genes: 1423803_._4_._peg_._1119 or 1423803_._4_._peg_._1538

74. Dipeptide transport via ABC system (met-ala), EC 3.A.1.5.-
   H2O [cytosol] + ATP [cytosol] + met-L-ala-L [extracellular] → ADP [cytosol] + Phosphate [cytosol] + H+ [cytosol] + met-L-ala-L [cytosol]
   Genes: (1423803_._4_._peg_._1565 or 1423803_._4_._peg_._1850) or (1423803_._4_._peg_._1567 or 1423803_._4_._peg_._1852) or (1423803_._4_._peg_._1566 or 1423803_._4_._peg_._1849) or (1423803_._4_._peg_._1569 or 1423803_._4_._peg_._1570 or 1423803_._4_._peg_._1571 or 1423803_._4_._peg_._1853 or 1423803_._4_._peg_._600 or 1423803_._4_._peg_._610 or 1423803_._4_._peg_._613 or 1423803_._4_._peg_._76 or 1423803_._4_._peg_._810 or 1423803_._4_._peg_._838 or 1423803_._4_._peg_._88)

75. Dipeptide transport via ABC system (gly-asn), EC 3.A.1.5.-
   H2O [cytosol] + ATP [cytosol] + gly-asn-L [extracellular] → ADP [cytosol] + Phosphate [cytosol] + H+ [cytosol] + gly-asn-L [cytosol]
   Genes: (1423803_._4_._peg_._1565 or 1423803_._4_._peg_._1850) or (1423803_._4_._peg_._1567 or 1423803_._4_._peg_._1852) or (1423803_._4_._peg_._1566 or 1423803_._4_._peg_._1849) or (1423803_._4_._peg_._1569 or 1423803_._4_._peg_._1570 or 1423803_._4_._peg_._1571 or 1423803_._4_._peg_._1853 or 1423803_._4_._peg_._600 or 1423803_._4_._peg_._610 or 1423803_._4_._peg_._613 or 1423803_._4_._peg_._76 or 1423803_._4_._peg_._810 or 1423803_._4_._peg_._838 or 1423803_._4_._peg_._88)

76. Potassium uptake, EC 1.A.1.-.-
   K+ [extracellular] ⇌ K+ [cytosol]
   Genes: 1423803_._4_._peg_._1242

77. oligopeptide-transporting ATPase, EC 3.6.3.23, 3.A.1.5.-
   H2O [cytosol] + ATP [cytosol] + Ala-His [extracellular] → ADP [cytosol] + Phosphate [cytosol] + H+ [cytosol] + Ala-His [cytosol]
   Genes: (1423803_._4_._peg_._1565 or 1423803_._4_._peg_._1850) or (1423803_._4_._peg_._1567 or 1423803_._4_._peg_._1852) or (1423803_._4_._peg_._1566 or 1423803_._4_._peg_._1849) or (1423803_._4_._peg_._1569 or 1423803_._4_._peg_._1570 or 1423803_._4_._peg_._1571 or 1423803_._4_._peg_._1853 or 1423803_._4_._peg_._600 or 1423803_._4_._peg_._610 or 1423803_._4_._peg_._613 or 1423803_._4_._peg_._76 or 1423803_._4_._peg_._810 or 1423803_._4_._peg_._838 or 1423803_._4_._peg_._88)

78. thiamine transport via ABC system, EC 7.6.2.p
   H2O [cytosol] + ATP [cytosol] + Thiamin [extracellular] → ADP [cytosol] + Phosphate [cytosol] + H+ [cytosol] + Thiamin [cytosol]
   Genes: 1423803_._4_._peg_._1510 and 1423803_._4_._peg_._1511

79. CO2 transporter via diffusion
   CO2 [extracellular] ⇌ CO2 [cytosol]

80. Branched chain amino acid:H+ symporter (Isoleucine)
   H+ [extracellular] + L-Isoleucine [extracellular] → H+ [cytosol] + L-Isoleucine [cytosol]

81. M-diaminopimelic acid ABC transport, EC 7.4.2.-
   H2O [cytosol] + ATP [cytosol] + meso-2,6-Diaminopimelate [extracellular] → ADP [cytosol] + Phosphate [cytosol] + H+ [cytosol] + meso-2,6-Diaminopimelate [cytosol]

82. L-tryptophan transport in via proton symport, EC 2.A.3.1.-
   L-Tryptophan [extracellular] + H+ [extracellular] → L-Tryptophan [cytosol] + H+ [cytosol]

83. Octadecanoate transport via proton symport
   H+ [extracellular] + ocdca [extracellular] → H+ [cytosol] + ocdca [cytosol]

84. Transport of putrescine, extracellular
   H+ [extracellular] + Putrescine [extracellular] → H+ [cytosol] + Putrescine [cytosol]

85. Hexadecanoate transport via proton symport
   H+ [extracellular] + Palmitate [extracellular] → H+ [cytosol] + Palmitate [cytosol]

86. folate transport via proton simport
   H+ [extracellular] + Folate [extracellular] → H+ [cytosol] + Folate [cytosol]

87. CoA transporter
   CoA [extracellular] → CoA [cytosol]

88. NADH dehydrogenase (demethylmenaquinone-8 & 2.8 protons), EC 1.6.5.3
   NAD [cytosol] + 2.8 H+ [extracellular] + 2-Demethylmenaquinol 8 [cytosol] → NADH [cytosol] + 3.8 H+ [cytosol] + 2-Demethylmenaquinone 8 [cytosol]

89. ARGt2
   L-Arginine [extracellular] + H+ [extracellular] → L-Arginine [cytosol] + H+ [cytosol]

90. calcium transport in/out via proton antiporter, EC 2.A.19.-.-
   Ca2+ [extracellular] + H+ [cytosol] → Ca2+ [cytosol] + H+ [extracellular]

91. Heme transport via ABC system
   H2O [cytosol] + ATP [cytosol] + Heme [extracellular] → ADP [cytosol] + Phosphate [cytosol] + Heme [cytosol] + H+ [cytosol]

92. 4-Hydroxybenzoate transport via proton symport
   H+ [extracellular] + 4-Hydroxybenzoate [extracellular] → H+ [cytosol] + 4-Hydroxybenzoate [cytosol]

93. L-valine transport in via proton symport
   H+ [extracellular] + L-Valine [extracellular] → H+ [cytosol] + L-Valine [cytosol]

94. chlorideion transport out via diffusion
   Cl- [extracellular] → Cl- [cytosol]

95. spermidine transport via ABC system, EC 3.6.3.31
   H2O [cytosol] + ATP [cytosol] + Spermidine [extracellular] → ADP [cytosol] + Phosphate [cytosol] + H+ [cytosol] + Spermidine [cytosol]

96. Menaquinone transport
   Menaquinone 7 [extracellular] → Menaquinone 7 [cytosol]

97. Copper transport via ABC system
   H2O [cytosol] + ATP [cytosol] + Cu2+ [extracellular] → ADP [cytosol] + Phosphate [cytosol] + Cu2+ [cytosol] + H+ [cytosol]
   Genes: 1423803_._4_._peg_._142 or 1423803_._4_._peg_._1635

98. Copper-transporting ATPase, EC 3.6.3.-, 3.6.3.4, 3.A.3.-.-
   H2O [cytosol] + ATP [cytosol] + Cu2+ [cytosol] → ADP [cytosol] + Phosphate [cytosol] + Cu2+ [extracellular] + H+ [cytosol]
   Genes: 1423803_._4_._peg_._142 or 1423803_._4_._peg_._1635

99. Mg2+-importing ATPase, EC 3.6.3.2, 7.2.2.m
   H2O [cytosol] + ATP [cytosol] + Mg [extracellular] → ADP [cytosol] + Phosphate [cytosol] + H+ [cytosol] + Mg [cytosol]

100. magnesium transport in/out via permease (no H+), EC 1.A.35.-.-
   Mg [cytosol] ⇌ Mg [extracellular]
   Genes: 1423803_._4_._peg_._1164